One subsystem of Rectum.out.p_ctg.gfa.seq.fa.len.circular.fa.143 (ParkinsonLab/ChickenGIT_modeling), a genome-scale metabolic model of an organism or community that the file does not name: 7 reactions and 2 genes.

1. sn-Glycerol-3-phosphate:NAD+ 2-oxidoreductase, EC 1.1.1.94
   H+ + NADH + Glycerone-phosphate => NAD + Glycerol-3-phosphate  (cytosol)
   Genes: Rectum_out_p_ctg_gfa_seq_fa_len_circular_767976_766996

2. sn-Glycerol-3-phosphate:NADP+ 2-oxidoreductase, EC 1.1.1.94
   H+ + NADPH + Glycerone-phosphate => NADP + Glycerol-3-phosphate  (cytosol)
   Genes: Rectum_out_p_ctg_gfa_seq_fa_len_circular_767976_766996

3. alpha-D-Glucose 1-phosphate 1,6-phosphomutase, EC 5.4.2.2, 2.7.5.1
   Glucose-1-phosphate <=> D-glucose-6-phosphate  (cytosol)
   Genes: Rectum_out_p_ctg_gfa_seq_fa_len_circular_1515842_1517401

4. D-Ribose 1,5-phosphomutase, EC 5.4.2.2, 2.7.5.1
   Ribose 1-phosphate <=> ribose-5-phosphate  (cytosol)
   Genes: Rectum_out_p_ctg_gfa_seq_fa_len_circular_1515842_1517401

5. alpha-D-Hexose 1-phosphate 1,6-phosphomutase, EC 5.4.2.2, 2.7.5.1
   alpha-D-Hexose 1-phosphate <=> alpha-D-Hexose 6-phosphate  (cytosol)
   Genes: Rectum_out_p_ctg_gfa_seq_fa_len_circular_1515842_1517401

6. alpha-D-glucose 1,6-phosphomutase, EC 5.4.2.2, 2.7.5.1
   Glucose-1-phosphate <=> beta-D-Glucose 6-phosphate  (cytosol)
   Genes: Rectum_out_p_ctg_gfa_seq_fa_len_circular_1515842_1517401

7. D-Ribose 1,5-phosphomutase, EC 5.4.2.2, 2.7.5.1
   Ribose 1-phosphate <=> alpha-D-Ribose 5-phosphate  (cytosol)
   Genes: Rectum_out_p_ctg_gfa_seq_fa_len_circular_1515842_1517401

Genes: Rectum_out_p_ctg_gfa_seq_fa_len_circular_767976_766996, Rectum_out_p_ctg_gfa_seq_fa_len_circular_1515842_1517401

Subsystem: glucosylglycerol biosynthesis